One subsystem of kegg_model (ArnaudBelcour/kegg2bipartitegraph), a genome-scale metabolic model of an organism or community that the file does not name: 4 reactions and 7 genes.

- Isopentenyl diphosphate => Dimethylallyl diphosphate in the cytosol. isopentenyl-diphosphate Delta3-Delta2-isomerase, encoded by K01823.
- Dimethylallyl diphosphate + Isopentenyl diphosphate => Diphosphate + Geranyl diphosphate in the cytosol. dimethylallyl-diphosphate:isopentenyl-diphosphate dimethylallyltranstransferase, encoded by K00787 or K00795 or K00804 or K13787 or K13789 or K14066.
- Geranyl diphosphate + Isopentenyl diphosphate => Diphosphate + trans,trans-Farnesyl diphosphate in the cytosol. geranyl-diphosphate:isopentenyl-diphosphate geranyltrans-transferase, encoded by K00787 or K00795 or K00804 or K13787 or K13789.
- trans,trans-Farnesyl diphosphate + Isopentenyl diphosphate => Diphosphate + Geranylgeranyl diphosphate in the cytosol. trans,trans-farnesyl-diphosphate:isopentenyl-diphosphate farnesyltranstransferase, encoded by K00804 or K13787 or K13789.

Subsystem: C10-C20 isoprenoid biosynthesis, non-plant eukaryotes